One subsystem of KBase model GCF_000512735.1, a genome-scale metabolic model of Thermocrinis ruber: 5 reactions and 1 gene.
The model file names no subsystems; reactions are grouped by the subsystem or pathway that their identifiers have in BiGG, VMH, KEGG or MetaCyc, so a group may be only a fragment of its pathway.

1. 1D-myo-Inositol 3-phosphate phosphohydrolase, EC 3.1.3.25
   H2O + Inositol 3-phosphate => Phosphate + L-Inositol  (cytosol)
   Genes: THERU_RS06085
   KEGG R01187

2. dTTP:alpha-D-glucose-1-phosphate thymidylyltransferase, EC 2.7.7.24
   Glucose-1-phosphate + TTP => PPi + dTDPglucose  (cytosol)
   KEGG R02328

3. dTDPglucose 4,6-hydro-lyase, EC 4.2.1.46
   dTDPglucose => H2O + dTDP-4-oxo-6-deoxy-D-glucose  (cytosol)
   KEGG R06513

4. dTDP-4-dehydro-6-deoxy-D-glucose 3,5-epimerase, EC 5.1.3.13
   dTDP-4-oxo-6-deoxy-D-glucose => dTDP-4-oxo-L-rhamnose  (cytosol)
   KEGG R06514

5. dTDP-6-deoxy-L-mannose:NADP+ 4-oxidoreductase, EC 1.1.1.133
   NADPH + H+ + dTDP-4-oxo-L-rhamnose => NADP + dTDP-rhamnose  (cytosol)
   KEGG R02777

Subsystem: Streptomycin biosynthesis